One subsystem of AGORA2 Enterococcus faecalis ATCC 27275, a genome-scale metabolic model of Enterococcus faecalis ATCC 27275, version 2.01: 6 reactions and 8 genes.

- L-Glutamate 5-semialdehyde → 1-Pyrroline-5-carboxylate + H2O + H+ in the cytosol. L-Glutamate 5-Semialdehyde Dehydratase (Spontaneous), no gene assigned.
- L-arginine + Glycine ⇌ guanidinoacetic acid + Ornithine in the cytosol. Glycine Amidinotransferase, Cytosolic (EC 2.1.4.1), encoded by UO9_RS03520.
- Carbamoyl phosphate + Ornithine ⇌ L-citrulline + H+ + phosphate in the cytosol. ornithine carbamoyltransferase (EC 2.1.3.3), encoded by 1158675.3.141_21.peg or 1158675.3.2207_21.peg.
- L-citrulline + H2O + 2 H+ → CO2 + Ammonium + Ornithine in the cytosol. L Citrulline N5 carbamoyldihydrolase, encoded by WP_002355428.1 or WP_002367364.1 or UO9_RS05775.
- H+ + Ornithine → CO2 + Putrescine in the cytosol. Ornithine Decarboxylase (EC 4.1.1.17), encoded by WP_002357666.1 or UO9_RS10625.
- S-Adenosylmethioninamine + Putrescine → 5-Methylthioadenosine + H+ + Spermidine in the cytosol. Spermidine Synthase (EC 2.5.1.16), no gene assigned.

Subsystem: Urea cycle